One subsystem of output_orthofinder_from_ec042 (PaulineGHG/aucomana), a genome-scale metabolic model of an organism or community that the file does not name: 7 reactions and 6 genes.

- H+ + 2-C-methyl-D-erythritol 4-phosphate + CTP → 4-(cytidine 5'-diphospho)-2-C-methyl-D-erythritol + diphosphate in the cytosol. 2-C-methyl-D-erythritol 4-phosphate cytidylyltransferase, encoded by c3314.
- 4-(cytidine 5'-diphospho)-2-C-methyl-D-erythritol + ATP → H+ + 2-phospho-4-(cytidine 5'-diphospho)-2-C-methyl-D-erythritol + ADP in the cytosol. 4-diphosphocytidyl-2-C-methyl-D-erythritol kinase, encoded by c1666.
- 2-phospho-4-(cytidine 5'-diphospho)-2-C-methyl-D-erythritol → 2-C-methyl-D-erythritol-2,4-cyclodiphosphate + CMP in the cytosol. 2C-methyl-D-erythritol 2,4-cyclodiphosphate synthase, encoded by c3313.
- H+ + pyruvate + D-glyceraldehyde 3-phosphate → 1-deoxy-D-xylulose 5-phosphate + CO2 in the cytosol. 1-deoxyxylulose-5-phosphate synthase, encoded by c0531.
- (E)-4-hydroxy-3-methylbut-2-en-1-yl diphosphate + 2 a reduced ferredoxin [iron-sulfur] cluster + 2 H+ → isopentenyl diphosphate + 2 an oxidized ferredoxin [iron-sulfur] cluster + H2O in the cytosol. 4-hydroxy-3-methylbut-2-enyl diphosphate reductase, encoded by c0033.
- isopentenyl diphosphate ⇌ prenyl diphosphate in the cytosol. isopentenyl-diphosphate delta-isomerase, encoded by (c3467) or (c3467).
- (E)-4-hydroxy-3-methylbut-2-en-1-yl diphosphate + 2 a reduced ferredoxin [iron-sulfur] cluster + 2 H+ → prenyl diphosphate + 2 an oxidized ferredoxin [iron-sulfur] cluster + H2O in the cytosol. 4-hydroxy-3-methylbut-2-enyl diphosphate reductase, encoded by c0033.

Genes: c1666, c3314, c0531, c3467, c0033, c3313

Subsystem: methylerythritol phosphate pathway I